One subsystem of Path2Models BMID000000142302, a genome-scale metabolic model of Mycoplasma cynos (strain C142): 13 reactions and 8 genes.
The model assigns no subsystems; reactions are grouped by the KEGG pathway of their KEGG reaction, so a group may be only a fragment of its pathway. Arrows are two-way because the pipeline did not curate directions.

1. acetyl-CoA:phosphate acetyltransferase, EC 2.3.1.8
   CoA + acetyl phosphate(2-) <-> acetyl-CoA(4-) + phosphate  (intracellular)
   Genes: MCYN_RS02365 [MCYN_0517]

2. acetyl-CoA:enzyme N6-(dihydrolipoyl)lysine S-acetyltransferase, EC 2.3.1.12
   dihydrolipoylprotein + acetyl-CoA(4-) <-> CoA + [Dihydrolipoyllysine-residue acetyltransferase] S-acetyldihydrolipoyllysine  (intracellular)
   Genes: MCYN_RS02335 [MCYN_0509] or lpdA [MCYN_0508] or MCYN_RS02340 [MCYN_0510] or pdhA [MCYN_0511]

3. R03270, EC 1.2.4.1
   H(+) + [Dihydrolipoyllysine-residue acetyltransferase] S-acetyldihydrolipoyllysine + Thiamine diphosphate <-> 2-Hydroxyethyl-ThPP + Enzyme N6-(lipoyl)lysine  (intracellular)
   Genes: MCYN_RS02340 [MCYN_0510] or pdhA [MCYN_0511] or lpdA [MCYN_0508] or MCYN_RS02335 [MCYN_0509]

4. pyruvate:thiamin diphosphate acetaldehydetransferase (decarboxylating), EC 1.2.4.1, 2.2.1.6, 4.1.1.1
   H(+) + H(+) + pyruvate + Thiamine diphosphate <-> CO(2) + 2-Hydroxyethyl-ThPP  (intracellular)
   Genes: MCYN_RS02340 [MCYN_0510] or pdhA [MCYN_0511] or lpdA [MCYN_0508] or MCYN_RS02335 [MCYN_0509]

5. pyruvate:ferredoxin 2-oxidoreductase (CoA-acetylating), EC 1.2.7.-, 1.2.7.1
   H(+) + CO(2) + reduced ferredoxin + acetyl-CoA(4-) <-> CoA + oxidized ferredoxin + pyruvate  (intracellular)
   Genes: lpdA [MCYN_0508] or MCYN_RS02335 [MCYN_0509] or MCYN_RS02340 [MCYN_0510] or pdhA [MCYN_0511]

6. ATP:pyruvate 2-O-phosphotransferase, EC 2.7.1.40
   pyruvate + ATP <-> H(+) + ADP + phosphoenolpyruvate  (intracellular)
   Genes: pyk [MCYN_0108] or pyk [MCYN_0112]

7. NTP:pyruvate O2-phosphotransferase, EC 2.7.1.40
   pyruvate + ribonucleoside triphosphate <-> ribonucleoside diphosphate + phosphoenolpyruvate  (intracellular)
   Genes: pyk [MCYN_0108] or pyk [MCYN_0112]

8. ATP:pyruvate,water phosphotransferase, EC 2.7.9.2
   H2O + pyruvate + ATP <-> 2 H(+) + AMP + phosphoenolpyruvate + phosphate  (intracellular)
   Genes: pyk [MCYN_0108] or pyk [MCYN_0112]

9. (R)-Lactate:NAD+ oxidoreductase, EC 1.1.1.28
   H(+) + NADH(2-) + pyruvate <-> (R)-lactate + NAD(+)  (intracellular)
   Genes: MCYN_RS02855 [MCYN_0624]

10. enzyme N6-(dihydrolipoyl)lysine:NAD+ oxidoreductase, EC 1.8.1.4
   H(+) + NADH(2-) + Enzyme N6-(lipoyl)lysine <-> dihydrolipoylprotein + NAD(+)  (intracellular)
   Genes: lpdA [MCYN_0508] or MCYN_RS02335 [MCYN_0509] or MCYN_RS02340 [MCYN_0510] or pdhA [MCYN_0511]

11. Acetyl-CoA:formate C-acetyltransferase, EC 1.97.1.4, 2.3.1.54
   CoA + pyruvate <-> acetyl-CoA(4-) + formate  (intracellular)
   Genes: lpdA [MCYN_0508] or MCYN_RS02335 [MCYN_0509] or MCYN_RS02340 [MCYN_0510] or pdhA [MCYN_0511]

12. ATP:acetate phosphotransferase, EC 2.7.2.1, 2.7.2.15
   acetyl phosphate(2-) + ADP <-> acetate + ATP  (intracellular)
   Genes: MCYN_RS03680 [MCYN_0802]

13. diphosphate:acetate phosphotransferase, EC 2.7.2.12
   acetyl phosphate(2-) + phosphate <-> diphosphate(3-) + acetate  (intracellular)
   Genes: MCYN_RS03680 [MCYN_0802]

Genes: MCYN_RS02340, pdhA, lpdA, MCYN_RS02335, pyk, MCYN_RS02365, MCYN_RS03680, MCYN_RS02855

Subsystem: Pyruvate metabolism